Zeatin biosynthesis in Streptococcus suis SC070731
Subsystem of Path2Models BMID000000142208, a genome-scale metabolic model of Streptococcus suis SC070731. It holds 1 reaction and 1 gene.
The model assigns no subsystems; reactions are grouped by the KEGG pathway of their KEGG reaction, so a group may be only a fragment of its pathway. Arrows are two-way because the pipeline did not curate directions.

1. delta2-isopentenyl-diphosphate:tRNA isopentenyltransferase, EC 2.5.1.75, 2.5.1.8
   Dimethylallyl diphosphate + polynucleotide ⇌ diphosphate(3-) + tRNA containing 6-isopentenyladenosine  (intracellular)
   Genes: NJAUSS_1213